De Novo Triacylglycerol Biosynthesis TG(18:4(6Z,9Z,12Z,15Z)/20:4(8Z,11Z,14Z,17Z)/20:4(8Z,11Z,14Z,17Z)) (SMP0025884, PW026759)

Organism: Homo sapiens
Category: Metabolite Pathway / Metabolic

Description
A triglyceride (TG, triacylglycerol, TAG, or triacylglyceride) is an ester derived from glycerol and three fatty acids. Triglycerides are the main constituents of body fat in humans and other animals, as well as vegetable fat. They are also present in the blood to enable the bidirectional transference of adipose fat and blood glucose from the liver, and are a major component of human skin oils. (Wikipedia) De novo biosynthesis of triglycerides is also known as the phosphatidic acid pathway, and it is mainly associated with the liver and adipose tissue. All membrane-localized enzymes are coloured dark green in the image. First, dihydroxyacetone phosphate (or glycerone phosphate) from glycolysis is used by the cytosolic enzyme glycerol-3-phosphate dehydrogenase [NAD(+)] to synthesize sn-glycerol 3-phosphate. Second, the mitochondrial outer membrane enzyme glycerol-3-phosphate acyltransferase esterifies an acyl-group to the sn-1 position of sn-glycerol 3-phosphate to form 1-acyl-sn-glycerol 3-phosphate (lysophosphatidic acid or LPA). The next three steps are localized to the endoplasmic reticulum membrane. The enzyme 1-acyl-sn-glycerol-3-phosphate acyltransferase converts LPA into phosphatidic acid (1,2-diacyl-sn-glycerol 3-phosphate) by esterifying an acyl-group to the sn-2 position of the glycerol backbone. Next, magnesium-dependent phosphatidate phosphatase catalyzes the conversion of phosphatidic acid into diacylglycerol. Last, the enzyme diacylglycerol O-acyltransferase synthesizes triacylglycerol from diacylglycerol and a fatty acyl-CoA.

Reactions
1. NADH + Dihydroxyacetone phosphate + Hydrogen Ion => NAD + Glycerol 3-phosphate; catalyst: Glycerol-3-phosphate dehydrogenase [NAD(+)], cytoplasmic (GPD1)
2. Glycerol 3-phosphate + Stearidonoyl-CoA => Coenzyme A + LPA(18:4(6Z,9Z,12Z,15Z)/0:0); catalyst: Glycerol-3-phosphate acyltransferase 1, mitochondrial (GPAM)
3. LPA(18:4(6Z,9Z,12Z,15Z)/0:0) + Eicosatetraenoyl-CoA => Coenzyme A + PA(18:4(6Z,9Z,12Z,15Z)/20:4(8Z,11Z,14Z,17Z)); catalyst: 1-acyl-sn-glycerol-3-phosphate acyltransferase alpha (AGPAT1)
4. PA(18:4(6Z,9Z,12Z,15Z)/20:4(8Z,11Z,14Z,17Z)) + Water => DG(18:4(6Z,9Z,12Z,15Z)/20:4(8Z,11Z,14Z,17Z)/0:0) + Phosphate; catalyst: Phosphatidate phosphatase LPIN1 (LPIN1)
5. DG(18:4(6Z,9Z,12Z,15Z)/20:4(8Z,11Z,14Z,17Z)/0:0) + Eicosatetraenoyl-CoA => Coenzyme A + TG(18:4(6Z,9Z,12Z,15Z)/20:4(8Z,11Z,14Z,17Z)/20:4(8Z,11Z,14Z,17Z)); catalyst: Diacylglycerol O-acyltransferase 1 (DGAT1)

Linked pathways
Glycolysis via Dihydroxyacetone phosphate

Proteins
Glycerol-3-phosphate acyltransferase 1, mitochondrial (GPAM, Q9HCL2); Glycerol-3-phosphate dehydrogenase [NAD(+)], cytoplasmic (GPD1, P21695); 1-acyl-sn-glycerol-3-phosphate acyltransferase alpha (AGPAT1, Q99943); Diacylglycerol O-acyltransferase 1 (DGAT1, O75907); Phosphatidate phosphatase LPIN1 (LPIN1, Q14693)

Metabolites
Coenzyme A; DG(18:4(6Z,9Z,12Z,15Z)/20:4(8Z,11Z,14Z,17Z)/0:0); Dihydroxyacetone phosphate; Eicosatetraenoyl-CoA; Glycerol 3-phosphate; Hydrogen Ion; LPA(18:4(6Z,9Z,12Z,15Z)/0:0); NAD; NADH; PA(18:4(6Z,9Z,12Z,15Z)/20:4(8Z,11Z,14Z,17Z)); Phosphate; Stearidonoyl-CoA; TG(18:4(6Z,9Z,12Z,15Z)/20:4(8Z,11Z,14Z,17Z)/20:4(8Z,11Z,14Z,17Z)); Water

References
PMID 18238778, PMID 21873652, PMID 16214399, PMID 8944226, PMID 24549054, PMID 7772607, PMID 14702039, PMID 17974005